One subsystem of Oscillatoria-nigro-viridis (paromita98/RECONSTRUCTION-OF-GENOME-SCALE-METABOLIC-MODEL), a genome-scale metabolic model of an organism or community that the file does not name: 27 reactions and 9 genes.

1. D-Fructose-1,6-bisphosphate 1-phosphohydrolase, EC 3.1.3.11
   H2O + D-fructose-1,6-bisphosphate -> Phosphate + D-fructose-6-phosphate  (cytosol)
   Genes: NC_019729_1_3284662_3285645 or NC_019729_1_4993800_4994834
   KEGG R00762; MetaNetX MNXR106670

2. D-Fructose 6-phosphate:D-glyceraldehyde-3-phosphate glycolaldehyde transferase, EC 2.2.1.1
   D-fructose-6-phosphate + Glyceraldehyde3-phosphate <-> D-Xylulose5-phosphate + D-Erythrose4-phosphate  (cytosol)
   Genes: NC_019729_1_7470915_7468918
   KEGG R01067; MetaNetX MNXR106812

3. D-Ribulose-5-phosphate 3-epimerase, EC 5.1.3.1
   D-Ribulose5-phosphate <-> D-Xylulose5-phosphate  (cytosol)
   Genes: NC_019729_1_7405160_7404474
   KEGG R01529; MetaNetX MNXR104083

4. Sedoheptulose-7-phosphate:D-glyceraldehyde-3-phosphate glycolaldehyde transferase, EC 2.2.1.1
   Glyceraldehyde3-phosphate + Sedoheptulose7-phosphate <-> ribose-5-phosphate + D-Xylulose5-phosphate  (cytosol)
   Genes: NC_019729_1_7470915_7468918
   MetaNetX MNXR107105

5. D-ribose-5-phosphate aldose-ketose-isomerase, EC 5.3.1.6
   ribose-5-phosphate <-> D-Ribulose5-phosphate  (cytosol)
   MetaNetX MNXR106809

6. ATP:D-ribulose-5-phosphate 1-phosphotransferase, EC 2.7.1.19
   ATP + D-Ribulose5-phosphate -> H+ + D-Ribulose 1,5-bisphosphate + ADP  (cytosol)
   Genes: NC_019729_1_7005259_7006260
   KEGG R01523; MetaNetX MNXR103217

7. 3-phospho-D-glycerate carboxy-lyase (dimerizing; D-ribulose-1,5-bisphosphate-forming), EC 4.1.1.39
   H2O + CO2 + D-Ribulose 1,5-bisphosphate -> 2 H+ + 2 3-Phosphoglycerate  (cytosol)
   Genes: NC_019729_1_6951562_6952968
   KEGG R00024; MetaNetX MNXR103435

8. ATP:3-phospho-D-glycerate 1-phosphotransferase, EC 2.7.2.3
   3-Phosphoglycerate + ATP <-> ADP + 1,3-Bisphospho-D-glycerate  (cytosol)
   Genes: NC_019729_1_4608860_4607667
   KEGG R01512; MetaNetX MNXR102538

9. D-Glyceraldehyde-3-phosphate:NADP+ oxidoreductase(phosphorylating), EC 1.2.1.13
   H+ + NADPH + 1,3-Bisphospho-D-glycerate -> Phosphate + NADP + Glyceraldehyde3-phosphate  (cytosol)
   KEGG R01063; MetaNetX MNXR100041

10. D-glyceraldehyde-3-phosphate aldose-ketose-isomerase, EC 5.3.1.1
   Glyceraldehyde3-phosphate <-> Glycerone-phosphate  (cytosol)
   Genes: NC_019729_1_1520301_1519579
   KEGG R01015; MetaNetX MNXR104918

11. D-fructose-1,6-bisphosphate D-glyceraldehyde-3-phosphate-lyase (glycerone-phosphate-forming), EC 4.1.2.13, 4.1.2.7
   D-fructose-1,6-bisphosphate <-> Glycerone-phosphate + Glyceraldehyde3-phosphate  (cytosol)
   Genes: NC_019729_1_2340073_2341128
   KEGG R01068; MetaNetX MNXR99459

12. Sedoheptulose 1,7-bisphosphate D-glyceraldehyde-3-phosphate-lyase, EC 4.1.2.13, 4.1.2.7
   Sedoheptulose 1,7-bisphosphate <-> Glycerone-phosphate + D-Erythrose4-phosphate  (cytosol)
   Genes: NC_019729_1_2340073_2341128
   KEGG R01829; MetaNetX MNXR99461

13. D-Fructose 1-phosphate D-glyceraldehyde-3-phosphate-lyase, EC 4.1.2.13, 4.1.2.7
   D-fructose-1-phosphate <-> Glycerone-phosphate + D-Glyceraldehyde  (cytosol)
   Genes: NC_019729_1_2340073_2341128
   KEGG R02568; MetaNetX MNXR99460

14. beta-D-fructose-1,6-bisphosphate D-glyceraldehyde-3-phosphate-lyase (glycerone-phosphate-forming), EC 4.1.2.13, 4.1.2.7
   1,6-di-O-phosphonato-beta-D-fructofuranose <-> Glycerone-phosphate + Glyceraldehyde3-phosphate  (cytosol)
   Genes: NC_019729_1_2340073_2341128

15. D-xylulose-5-phosphate:thiamin diphosphate glycolaldehydetransferase, EC 2.2.1.1
   TPP + D-Xylulose5-phosphate <-> Glyceraldehyde3-phosphate + 2-(1,2-Dihydroxyethyl)-TPP  (cytosol)
   Genes: NC_019729_1_7470915_7468918
   KEGG R06861; MetaNetX MNXR110598

16. Sedoheptulose-7-phosphate:D-glyceraldehyde-3-phosphate glycolaldehyde transferase, EC 2.2.1.1
   Glyceraldehyde3-phosphate + Sedoheptulose7-phosphate <-> D-Xylulose5-phosphate + alpha-D-Ribose 5-phosphate  (cytosol)
   Genes: NC_019729_1_7470915_7468918

17. beta-D-Fructose 6-phosphate:D-glyceraldehyde-3-phosphate glycolaldehyde transferase, EC 2.2.1.1
   Glyceraldehyde3-phosphate + 6-O-phosphonato-beta-D-fructofuranose <-> D-Xylulose5-phosphate + D-Erythrose4-phosphate  (cytosol)
   Genes: NC_019729_1_7470915_7468918

18. D-ribose-5-phosphate aldose-ketose-isomerase, EC 5.3.1.6
   alpha-D-Ribose 5-phosphate <-> D-Ribulose5-phosphate  (cytosol)

19. sedoheptulose-7-phosphate:D-glyceraldehyde-3-phosphate glycolaldehydetransferase, EC 2.2.1.1
   Aminofructose 6-phosphate + alpha-D-Ribose 5-phosphate <-> Sedoheptulose7-phosphate + Iminoerythrose 4-phosphate  (cytosol)
   Genes: NC_019729_1_7470915_7468918

20. sedoheptulose-7-phosphate:D-glyceraldehyde-3-phosphate glycolaldehydetransferase, EC 2.2.1.1
   ribose-5-phosphate + Aminofructose 6-phosphate <-> Sedoheptulose7-phosphate + Iminoerythrose 4-phosphate  (cytosol)
   Genes: NC_019729_1_7470915_7468918
   MetaNetX MNXR110376

21. D-Sedoheptulose-7-phosphate:thiamin diphosphate glycolaldehydetransferase, EC 2.2.1.1
   TPP + Sedoheptulose7-phosphate <-> ribose-5-phosphate + 2-(1,2-Dihydroxyethyl)-TPP  (cytosol)
   Genes: NC_019729_1_7470915_7468918
   MetaNetX MNXR110600

22. D-Sedoheptulose-7-phosphate:thiamin diphosphate glycolaldehydetransferase, EC 2.2.1.1
   TPP + Sedoheptulose7-phosphate <-> 2-(1,2-Dihydroxyethyl)-TPP + alpha-D-Ribose 5-phosphate  (cytosol)
   Genes: NC_019729_1_7470915_7468918

23. D-Ribulose 1,5-bisphosphate oxygenase, EC 4.1.1.39
   O2 + D-Ribulose 1,5-bisphosphate -> 2 H+ + 3-Phosphoglycerate + 2-Phosphoglycolate  (cytosol)
   Genes: NC_019729_1_6951562_6952968
   KEGG R03140; MetaNetX MNXR103428

24. Sedoheptulose 1,7-bisphosphate 1-phosphohydrolase, EC 3.1.3.37
   H2O + Sedoheptulose 1,7-bisphosphate -> Phosphate + Sedoheptulose7-phosphate  (cytosol)
   Genes: NC_019729_1_4993800_4994834
   KEGG R01845; MetaNetX MNXR104279

25. beta-D-Fructose 1,6-bisphosphate 1-phosphohydrolase, EC 3.1.3.11
   H2O + 1,6-di-O-phosphonato-beta-D-fructofuranose -> Phosphate + 6-O-phosphonato-beta-D-fructofuranose  (cytosol)
   Genes: NC_019729_1_3284662_3285645 or NC_019729_1_4993800_4994834

26. Fructose-bisphosphatase, EC 3.1.3.11
   H2O + 1,6-di-O-phosphonato-beta-D-fructofuranose -> Phosphate + D-fructose-6-phosphate  (cytosol)
   Genes: NC_019729_1_3284662_3285645 or NC_019729_1_4993800_4994834

27. Ribulose Phosphate 3 Epimerase, EC 5.1.3.1
   L-ribulose-5-phosphate <-> L-Xylulose 5-phosphate  (cytosol)
   Genes: NC_019729_1_7405160_7404474

Subsystem: Calvin-Benson-Bassham cycle